Nucleotides in an organism or community that the file does not name
Subsystem of SRR9206068.asm1 (Gibbons-Lab/2021_microbiome_course_data), a genome-scale metabolic model of an organism or community that the file does not name. It holds 7 reactions and 6 genes.
The model file names no subsystems; reactions are grouped by the subsystem or pathway that their identifiers have in BiGG, VMH, KEGG or MetaCyc, so a group may be only a fragment of its pathway.

1. Adenylate kinase (d form)
   DAMP + DATP <=> 2 DADP  (cytosol)
   Genes: k141_48_102

2. ADPglucose diphosphatase, EC 3.6.1.13, 3.6.1.21, 3.6.1.9
   ADPglucose + H2O => AMP + D-Glucose 1-phosphate + 2 H+  (cytosol)

3. 3'-Phospho-5'-adenylyl sulfate 3'-phosphohydrolase, EC 3.1.3.7
   H2O + 3'-Phosphoadenylyl sulfate => Adenosine 5'-phosphosulfate + Phosphate  (cytosol)
   Genes: k141_63_102

4. Adenylate kinase
   CMP + CTP <=> 2 CDP  (cytosol)
   Genes: k141_48_102

5. Adenylate kinase
   CTP + DCMP <=> CDP + DCDP  (cytosol)
   Genes: k141_48_102

6. Nucleoside-diphosphatase (dUDP), EC 3.6.1.23
   DUDP + H2O => DUMP + H+ + Phosphate  (cytosol)
   Genes: k141_56_57

7. Sulfate adenylyltransferase, EC 2.7.7.4
   ATP + H+ + Sulfate => Adenosine 5'-phosphosulfate + Diphosphate  (cytosol)
   Genes: k141_63_104 or (k141_63_105 and k141_63_106)